Toluene degradation in Bacillus cereus (strain B4264)
Subsystem of Path2Models BMID000000141991, a genome-scale metabolic model of Bacillus cereus (strain B4264). It holds 2 reactions and 4 genes.
The model assigns no subsystems; reactions are grouped by the KEGG pathway of their KEGG reaction, so a group may be only a fragment of its pathway. Arrows are two-way because the pipeline did not curate directions.

1. R05599, EC 4.2.1.-
   H2O + (E)-2-benzylidenesuccinyl-CoA(5-) <-> 2-carboxymethyl-3-hydroxyphenylpropionyl-CoA  (intracellular)
   Genes: MetaCyc_GI1K_928_MONOMER or MetaCyc_GI1K_2493_MONOMER or MetaCyc_GI1K_4589_MONOMER

2. R09226, EC 3.1.1.-, 3.1.1.24
   H2O + 4-methyl-3-oxoadipate-enol-lactone <-> H(+) + 4-methyl-3-oxoadipate  (intracellular)
   Genes: MetaCyc_GI1K_3276_MONOMER

Genes: MetaCyc_GI1K_928_MONOMER, MetaCyc_GI1K_2493_MONOMER, MetaCyc_GI1K_4589_MONOMER, MetaCyc_GI1K_3276_MONOMER